tetrahydromethanopterin biosynthesis in an organism or community that the file does not name
Subsystem of bin20.fa_assembly.RAST.mdl (vicru93/Community-scale-metabolic-modelling-in-AD), a genome-scale metabolic model of an organism or community that the file does not name. It holds 3 reactions and 6 genes.
The model file names no subsystems; reactions are grouped by the subsystem or pathway that their identifiers have in BiGG, VMH, KEGG or MetaCyc, so a group may be only a fragment of its pathway.

1. [c0] (rxn40752_c0), EC 1.5.99.15
   H4MPT + an oxidized electron carrier ⇌ 7,8-Dihydromethanopterin + A(H2)  (cytosol)
   Genes: bin20.fa_assembly.RAST.CDS.4324

2. [c0] (rxn46469_c0), EC 4.3.2.-
   4-(beta-D-ribofuranosyl)-N-succinylaminobenzene 5'-phosphate ⇌ Fumarate + (1S)-1-(4-aminophenyl)-1,4-anhydro-5-O-phosphonato-D-ribitol  (cytosol)
   Genes: bin20.fa_assembly.RAST.CDS.816

3. [c0] (rxn46822_c0)
   (1S)-1-(4-aminophenyl)-1,4-anhydro-5-O-phosphonato-D-ribitol + [1-(2-amino-7-methyl-4-oxo-7,8-dihydro-3H-pteridin-6-yl)]ethyl diphosphate → PPi + [1-(2-amino-7-methyl-4-oxo-7,8-dihydro-3H-pteridin-6-yl)]ethyl-4-(beta-D-ribofuranosyl)aminobenzene 5'-phosphate  (cytosol)
   Genes: bin20.fa_assembly.RAST.CDS.362_mRNA and bin20.fa_assembly.RAST.CDS.3171 and bin20.fa_assembly.RAST.CDS.362 and bin20.fa_assembly.RAST.CDS.3171_mRNA

Genes: bin20.fa_assembly.RAST.CDS.4324, bin20.fa_assembly.RAST.CDS.362_mRNA, bin20.fa_assembly.RAST.CDS.3171, bin20.fa_assembly.RAST.CDS.362, bin20.fa_assembly.RAST.CDS.3171_mRNA, bin20.fa_assembly.RAST.CDS.816